AGORA2 Bacillus cereus HuA2 3: Ubiquinone and other terpenoid-quinone biosynthesis
Organism: Bacillus cereus HuA2 3
26 reactions and 17 genes.

- chorismate → 4-hydroxybenzoate + Pyruvate in the cytosol. Chorismate pyruvate lyase (EC 4.1.3.40), no gene assigned. MetaNetX MNXR1161.
- 4-hydroxybenzoate + all-trans-Octaprenyl diphosphate → 3-Octaprenyl-4-hydroxybenzoate + Diphosphate in the cytosol. Hydroxybenzoate octaprenyltransferase (EC 2.5.1.39), no gene assigned. MetaNetX MNXR55621.
- 3-Octaprenyl-4-hydroxybenzoate + H+ → 2-Octaprenylphenol + CO2 in the cytosol. Octaprenyl-hydroxybenzoate decarboxylase (EC 4.1.1.-), no gene assigned. MetaNetX MNXR3978.
- 2-Octaprenylphenol + 2 ATP + 3 H2O + NAD+ → 2-Octaprenyl-6-hydroxyphenol + 2 ADP + 3 H+ + NADH + 2 phosphate in the cytosol. 2-Octaprenylphenol hydroxylase (anaerobic), no gene assigned. MetaNetX MNXR3981.
- 2-Octaprenyl-6-hydroxyphenol + S-Adenosyl-L-methionine → 2-Octaprenyl-6-methoxyphenol + S-Adenosyl-L-homocysteine + H+ in the cytosol. 2-octaprenyl-6-hydroxyphenol methylase (EC 2.1.1.222, 2.1.1.64), encoded by WP_000428841.1 or IG5_RS10325. MetaNetX MNXR3953.
- 2-Octaprenyl-6-methoxyphenol + 2 ATP + 3 H2O + NAD+ → 2-Octaprenyl-6-methoxy-1,4-benzoquinol + 2 ADP + 3 H+ + NADH + 2 phosphate in the cytosol. 2-octaprenyl-6-methoxyphenol hydroxylase (anaerobic) (EC 1.14.13.-), no gene assigned.
- 2-Octaprenyl-6-methoxy-1,4-benzoquinol + S-Adenosyl-L-methionine → 2-Octaprenyl-3-methyl-6-methoxy- 1,4-benzoquinol + S-Adenosyl-L-homocysteine + H+ in the cytosol. 2-Octaprenyl-6-methoxy-benzoquinol methylase (EC 2.1.1.201), no gene assigned. MetaNetX MNXR69584.
- 2-Octaprenyl-3-methyl-6-methoxy- 1,4-benzoquinol + 2 ATP + 3 H2O + NAD+ → 2-Octaprenyl-3-methyl-5-hydroxy-6-methoxy-1,4-benzoquinol + 2 ADP + 3 H+ + NADH + 2 phosphate in the cytosol. 2-Octaprenyl-3-methyl-6-methoxy-1,4-benzoquinol hydroxylase (anaerobic) (EC 1.14.13.-), no gene assigned. MetaNetX MNXR69587.
- 2-Octaprenyl-3-methyl-5-hydroxy-6-methoxy-1,4-benzoquinol + S-Adenosyl-L-methionine → S-Adenosyl-L-homocysteine + H+ + Ubiquinol-8 in the cytosol. 3-Dimethylubiquinonol 3-methyltransferase (EC 2.1.1.64), no gene assigned. MetaNetX MNXR1632.
- S-Adenosyl-L-homocysteine + Menaquinol 7 + NADP+ → 2-Demethylmenaquinone 7 + S-Adenosyl-L-methionine + NADPH in the cytosol. S-adenosylmethione,2-demthylmenaquinone methyltransferase (menaquinone 7), no gene assigned. MetaNetX MNXR93929.
- 2-Demethylmenaquinone 7 + CO2 + NADH + Diphosphate → 1,4-Dihydroxy-2-naphthoate + all-trans-Heptaprenyl diphosphate + NAD+ in the cytosol. 1,4-dihydroxy-2-naphthoate polyprenyltransferase (EC 2.5.1.74), no gene assigned. MetaNetX MNXR79883.
- 1,4-Dihydroxy-2-naphthoate + Phytyl diphosphate ⇌ CO2 + Demethylphylloquinone + H+ + Diphosphate in the cytosol. 1,4-dihydroxy-2-naphthoate octaprenyltransferase (EC 2.5.1.74), encoded by WP_000425759.1. MetaNetX MNXR74896.
- S-Adenosyl-L-methionine + Demethylphylloquinone ⇌ S-Adenosyl-L-homocysteine + H+ + phylloquinone in the cytosol. 2-heptaprenyl-1,4-naphthoquinone methyltransferase (EC 2.1.1.163) (EC 2.1.1.-), encoded by (IG5_RS20540 or IG5_RS20545 or IG5_RS05645) or (IG5_RS10325 or WP_000428841.1). MetaNetX MNXR74897.
- 1,4-Dihydroxy-2-naphthoate + all-trans-Octaprenyl diphosphate → 2-Demethylmenaquinone 8 + CO2 + H+ + Diphosphate in the cytosol. 1,4-dihydroxy-2-naphthoate octaprenyltransferase, encoded by 1053202.3.5785.peg.
- 2-Demethylmenaquinone 8 + S-Adenosyl-L-methionine → S-Adenosyl-L-homocysteine + H+ + Menaquinone 8 in the cytosol. S-adenosylmethione:2-demthylmenaquinone methyltransferase (menaquinone 8), encoded by IG5_RS20545 or IG5_RS20540 or IG5_RS05645.
- 1,4-Dihydroxy-2-naphthoate + H+ + all-trans-Octaprenyl diphosphate → 2-Demethylmenaquinol 8 + CO2 + Diphosphate in the cytosol. 1,4-dihydroxy-2-naphthoate octaprenyltransferase (EC 2.5.1.74), encoded by WP_000425759.1. MetaNetX MNXR55224.
- 2-Demethylmenaquinol 8 + S-Adenosyl-L-methionine → S-Adenosyl-L-homocysteine + H+ + Menaquinol 8 in the cytosol. S-adenosylmethione:2-demthylmenaquinole methyltransferase (menaquinone 8) (EC 2.1.1.163), no gene assigned. MetaNetX MNXR710.
- 2-Oxoglutarate + H+ + Isochorismate ⇌ 2-Succinyl-6-hydroxy-2,4-cyclohexadiene-1-carboxylate + CO2 + Pyruvate in the cytosol. 2 succinyl 6 hydroxy 2 4 cyclohexadiene 1 carboxylate synthase (EC 4.2.99.20, 2.2.1.9), no gene assigned. MetaNetX MNXR27537.
- 2-Succinyl-6-hydroxy-2,4-cyclohexadiene-1-carboxylate → H2O + o-Succinylbenzoate in the cytosol. O-succinylbenzoate-CoA synthase (EC 4.2.1.-), encoded by 1053202.3.5779.peg. MetaNetX MNXR4945.
- ATP + CoA + o-Succinylbenzoate → AMP + Diphosphate + O-Succinylbenzoyl-CoA in the cytosol. o-succinylbenzoate-CoA ligase (EC 6.2.1.26), encoded by 1053202.3.5780.peg. MetaNetX MNXR4944.
- H+ + O-Succinylbenzoyl-CoA → 1,4-Dihydroxy-2-naphthoyl-CoA + H2O in the cytosol. 1,4-dihydroxy-2-naphthoyl-CoA synthase, encoded by IG5_RS28375 or (IG5_RS16575 or WP_000775419.1).
- 1,4-Dihydroxy-2-naphthoyl-CoA + H2O → CoA + 1,4-Dihydroxy-2-naphthoate + H+ in the cytosol. 1,4-dihydroxy-2-naphthoyl-CoA hydrolase, encoded by 1053202.3.21.peg.
- O-Succinylbenzoyl-CoA → CoA + 1,4-Dihydroxy-2-naphthoate in the cytosol. naphthoate synthase (EC 4.1.3.36), encoded by 1053202.3.5781.peg. MetaNetX MNXR3857.
- chorismate ⇌ Isochorismate in the cytosol. isochorismate synthase (EC 5.4.99.6), encoded by 1053202.3.5784.peg. MetaNetX MNXR3070.
- 2-Oxoglutarate + H+ + Isochorismate → 2-Succinyl-5-enolpyruvyl-6-hydroxy-3-cyclohexene-1-carboxylate + CO2 in the cytosol. 2-succinyl-5-enolpyruvyl-6-hydroxy-3-cyclohexene-1-carboxylic-acid synthase (EC 2.2.1.9), encoded by 1053202.3.5783.peg. MetaNetX MNXR57284.
- 2-Succinyl-5-enolpyruvyl-6-hydroxy-3-cyclohexene-1-carboxylate → 2-Succinyl-6-hydroxy-2,4-cyclohexadiene-1-carboxylate + Pyruvate in the cytosol. 2-succinyl-6-hydroxy-2,4-cyclohexadiene-1-carboxylate synthase (EC 4.2.99.20), encoded by 1053202.3.5782.peg. MetaNetX MNXR57288.

Genes: IG5_RS20545, IG5_RS20540, IG5_RS05645, WP_000425759.1, 1053202.3.5785.peg, IG5_RS28375, IG5_RS16575, WP_000775419.1, 1053202.3.5784.peg, 1053202.3.21.peg, 1053202.3.5781.peg, WP_000428841.1, IG5_RS10325, 1053202.3.5783.peg, 1053202.3.5782.peg, 1053202.3.5780.peg, 1053202.3.5779.peg